One subsystem of filtered-Reactions.tbl (DriesClose/Validation-PaRMMoSaHN), a genome-scale metabolic model of an organism or community that the file does not name: 17 reactions and 5 genes.

1. Ethanol:NAD+ oxidoreductase, EC 1.1.1.1
   NAD + Ethanol <-> H+ + NADH + Acetaldehyde  (cytosol)
   Genes: MAHDIM_12250

2. Glycerol:NAD+ oxidoreductase, EC 1.1.1.1
   NAD + Glycerol <-> H+ + NADH + D-Glyceraldehyde  (cytosol)
   Genes: MAHDIM_01965 or MAHDIM_02315 or MAHDIM_07010 or MAHDIM_10890 or MAHDIM_12250

3. Retinol:NAD+ oxidoreductase, EC 1.1.1.1
   NAD + Retinol <-> H+ + NADH + Retinal  (cytosol)
   Genes: MAHDIM_12250

4. Propane-1,3-diol:NAD+ 1-oxidoreductase, EC 1.1.1.1
   H+ + NADH + Propanal <-> NAD + Optal  (cytosol)
   Genes: MAHDIM_12250

5. Phenylethylalcohol:NAD+ oxidoreductase, EC 1.1.1.1
   NAD + 2-phenylethanol <-> H+ + NADH + alpha-Tolualdehyde  (cytosol)
   Genes: MAHDIM_12250

6. 4-Hydroxyphenylethanol:NAD+ oxidoreductase, EC 1.1.1.1
   NAD + Tyrosol <-> H+ + NADH + 4-Hydroxyphenylacetaldehyde  (cytosol)
   Genes: MAHDIM_12250

7. rxn03282, EC 1.1.1.1
   NAD + 5beta-Cholestane-3alpha,7alpha,26-triol <-> H+ + NADH + 3alpha,7alpha-Dihydroxy-5beta-cholestan-26-al  (cytosol)
   Genes: MAHDIM_12250

8. 3,4-Dihydroxyphenylethyleneglycol:NAD+ oxidoreductase, EC 1.1.1.1
   NAD + 3,4-Dihydroxyphenylethyleneglycol <-> H+ + NADH + 3,4-Dihydroxymandelaldehyde  (cytosol)
   Genes: MAHDIM_12250

9. 3-Methylbutanol:NAD(P) oxidoreductase, EC 1.1.1.1
   NAD + Isoamyl alcohol <-> H+ + NADH + 3-Methylbutanal  (cytosol)
   Genes: MAHDIM_12250

10. 1-hydroxymethylnaphthalene:NAD+ oxidoreductase, EC 1.1.1.1
   NAD + 1-Naphthalenemethanol <-> H+ + NADH + 1-Naphthaldehyde  (cytosol)
   Genes: MAHDIM_12250

11. (2-naphthyl)methanol:NAD+ oxidoreductase, EC 1.1.1.1
   NAD + (2-Naphthyl)methanol <-> H+ + NADH + 2-Naphthaldehyde  (cytosol)
   Genes: MAHDIM_12250

12. Trichloroethanol:NAD+ oxidoreductase, EC 1.1.1.1
   H+ + NADH + Chloral hydrate -> H2O + NAD + Trichloroethanol  (cytosol)
   Genes: MAHDIM_12250

13. alcophosphamide:NAD+ oxidoreductase, EC 1.1.1.1
   H+ + NADH + Aldophosphamide <-> NAD + Alcophosphamide  (cytosol)
   Genes: MAHDIM_12250

14. 2-phenyl-1,3-propanediol monocarbamate:NAD+ oxidoreductase, EC 1.1.1.1
   NAD + 2-Phenyl-1,3-propanediol monocarbamate <-> H+ + NADH + 3-Carbamoyl-2-phenylpropionaldehyde  (cytosol)
   Genes: MAHDIM_12250

15. 4-hydroxy-5-phenyltetrahydro-1,3-oxazin-2-one:NAD+ oxidoreductase, EC 1.1.1.1
   NAD + 4-Hydroxy-5-phenyltetrahydro-1,3-oxazin-2-one <-> H+ + NADH + 5-Phenyl-1,3-oxazinane-2,4-dione  (cytosol)
   Genes: MAHDIM_12250

16. trans-3-Chloro-2-propene-1-ol:NAD+ oxidoreductase, EC 1.1.1.1
   NAD + trans-3-Chloro-2-propene-1-ol <-> H+ + NADH + 3-Chloroallyl aldehyde  (cytosol)
   Genes: MAHDIM_12250

17. cis-3-Chloro-2-propene-1-ol:NAD+ oxidoreductase, EC 1.1.1.1
   NAD + cis-3-Chloro-2-propene-1-ol <-> H+ + NADH + cis-3-Chloroallyl aldehyde  (cytosol)
   Genes: MAHDIM_12250

Subsystem: acetaldehyde biosynthesis I